Pathway: RNA degradation - Mannheimia haemolytica 89010807N
KEGG pathway mhaq03018
Organism: Mannheimia haemolytica 89010807N (Prokaryotes > Bacteria > other Gammaproteobacteria > Mannheimia)
The steps and any description are KEGG's general ones. This genome's genes are matched to them by orthology.
Class: Genetic Information Processing > Folding, sorting and degradation

Genes
  WC39_01600: RNA pyrophosphohydrolase [K08311; EC 3.6.1.-]
  WC39_02625: ribonuclease E [K08300; EC 3.1.26.12]
  WC39_05045: RNA helicase [K03732; EC 5.6.2.7]
  eno (WC39_09965): enolase [K01689; EC 4.2.1.11]
  WC39_06725: polynucleotide phosphorylase/polyadenylase [K00962; EC 2.7.7.8]
  WC39_02595: exoribonuclease R [K12573; EC 3.1.13.1]
  WC39_06715: DEAD/DEAH box helicase [K05592; EC 5.6.2.7]
  WC39_09850: ATP-dependent DNA helicase RecQ [K03654; EC 5.6.2.4]
  rho (WC39_04165): transcription termination factor Rho [K03628]
  WC39_04600: 6-phosphofructokinase [K00850; EC 2.7.1.11]
  dnaK (WC39_01750): molecular chaperone DnaK [K04043]
  groEL (WC39_04765): molecular chaperone GroEL [K04077; EC 5.6.1.7]
  WC39_01780: RNA-binding protein Hfq [K03666]
  WC39_03565: poly(A) polymerase [K00970; EC 2.7.7.19]
